alpha-Linolenic acid metabolism in Mediterranea massiliensis (metagenomic species pangenome msp_0211)
Subsystem of Gut microbiome atlas model msp_0211, a genome-scale metabolic model of Mediterranea massiliensis (metagenomic species pangenome msp_0211). It holds 6 reactions.
The model file names no subsystems; reactions are grouped by the subsystem or pathway that their identifiers have in BiGG, VMH, KEGG or MetaCyc, so a group may be only a fragment of its pathway.

1. rxn07679, EC 4.2.1.17, 4.2.1.74
   H2O + trans-2-Enoyl-OPC8-CoA => 3-Hydroxy-OPC8-CoA  (cytosol)

2. rxn07680, EC 1.1.1.35, 1.1.1.211
   NADH + H+ + 3-Oxo-OPC8-CoA => NAD + 3-Hydroxy-OPC8-CoA  (cytosol)

3. rxn07683, EC 4.2.1.17, 4.2.1.74
   H2O + trans-2-Enoyl-OPC6-CoA => 3-Hydroxy-OPC6-CoA  (cytosol)

4. rxn07684, EC 1.1.1.35, 1.1.1.211
   NADH + H+ + 3-Oxo-OPC6-CoA => NAD + 3-Hydroxy-OPC6-CoA  (cytosol)

5. rxn07687, EC 4.2.1.17, 4.2.1.74
   H2O + trans-2-Enoyl-OPC4-CoA => 3-Hydroxy-OPC4-CoA  (cytosol)

6. rxn07688, EC 1.1.1.35, 1.1.1.211
   NADH + H+ + 3-Oxo-OPC4-CoA => NAD + 3-Hydroxy-OPC4-CoA  (cytosol)